Fatty acid degradation in Prevotella melaninogenica (strain ATCC 25845 / DSM 7089 / JCM 6325 / VPI 2381 / B282)
Subsystem of Path2Models BMID000000141768, a genome-scale metabolic model of Prevotella melaninogenica (strain ATCC 25845 / DSM 7089 / JCM 6325 / VPI 2381 / B282). It holds 3 reactions and 4 genes.
The model assigns no subsystems; reactions are grouped by the KEGG pathway of their KEGG reaction, so a group may be only a fragment of its pathway. Arrows are two-way because the pipeline did not curate directions.

1. Palmitate:CoA ligase (AMP-forming), EC 6.2.1.12, 6.2.1.3
   diphosphate(3-) + AMP + palmitoyl-CoA ⇌ palmitate + CoA + ATP  (intracellular)
   Genes: HMPREF0659_RS06265 [HMPREF0659_A6242] or HMPREF0659_RS08575 [HMPREF0659_A6701] or HMPREF0659_RS09755 [HMPREF0659_A6938]

2. (S)-3-Hydroxybutanoyl-CoA hydro-lyase, EC 4.2.1.-, 4.2.1.116, 4.2.1.17, 4.2.1.55
   H2O + crotonoyl-CoA(4-) ⇌ (S)-3-hydroxybutanoyl-CoA(4-)  (intracellular)
   Genes: MetaCyc_GH7V_2169_MONOMER

3. (S)-Hydroxydecanoyl-CoA hydro-lyase, EC 4.2.1.17, 4.2.1.74
   H2O + trans-dec-2-enoyl-CoA ⇌ (S)-3-hydroxydecanoyl-CoA  (intracellular)
   Genes: MetaCyc_GH7V_2169_MONOMER